One subsystem of akk_GCF_018847135.1 (Zhangjyfree/fast-mic-manuscript), a genome-scale metabolic model of an organism or community that the file does not name: 3 reactions and 1 gene.

- NAD + Glycolate → H+ + Glyoxalate + NADH in the cytosol. Glycolate:NAD+ oxidoreductase (EC 1.1.1.29), no gene assigned.
- NAD + Glycerate ⇌ H+ + NADH + Hydroxypyruvate in the cytosol. D-Glycerate:NAD+ 2-oxidoreductase (EC 1.1.1.29), no gene assigned.
- D-Xylonate → H2O + 2-Dehydro-3-deoxy-D-xylonate in the cytosol. D-Xylonate hydro-lyase (EC 4.2.1.82), encoded by NZ_CP072025_1_1279.

Subsystem: D-xylose degradation IV